One subsystem of Model Exported from COBRA Toolbox (emilpaulitz/PCM), a genome-scale metabolic model of an organism or community that the file does not name: 19 reactions and 44 genes.

1. (S)-Malate:NADP+ oxidoreductase(oxaloacetate-decarboxylating), EC 1.1.1.40
   NADP+ + Malate → NADPH + CO2, carbon dioxide + Pyruvate  (chloroplast)
   Genes: LOC4326769 or lcl_NC_029256.1_prot_XP_015620436.1_3686 or lcl_NC_029256.1_prot_XP_015620445.1_3687 or lcl_NC_029256.1_prot_XP_015621553.1_851

2. L-alanine:2-oxoglutarate aminotransferase, EC 2.6.1.2
   alpha-Ketoglutarate, 2-Oxoglutarate + L-Alanine ⇌ Pyruvate + Glutamate  (chloroplast)
   Genes: lcl_NC_029262.1_prot_XP_015646972.1_66

3. L-Aspartate:2-oxoglutarate aminotransferase, EC 2.6.1.1
   alpha-Ketoglutarate, 2-Oxoglutarate + Aspartate ⇌ Glutamate + Oxaloacetate  (chloroplast)
   Genes: LOC4324941 or LOC4331017 or LOC4341252 or lcl_NC_029257.1_prot_XP_015627319.1_4429

4. (S)-malate:NADP+ oxidoreductase, EC 1.1.1.82
   NADP+ + Malate ⇌ NADPH + Oxaloacetate + H+, proton  (chloroplast)
   Genes: lcl_NC_029263.1_prot_XP_015649513.1_2835

5. phosphate:oxaloacetate carboxy-lyase (adding phosphate;phosphoenolpyruvate-forming), EC 4.1.1.31
   Orthophosphate + Oxaloacetate + H+, proton → H2O, water + CO2, carbon dioxide + Phosphoenolpyruvate  (chloroplast)
   Genes: LOC4325531
   Note: Imported from aragem model, gpr from Uniprot

6. D-Fructose-1,6-bisphosphate 1-phosphohydrolase, EC 3.1.3.11
   H2O, water + Fructose 1,6-bisphosphate → Orthophosphate + 2 H+, proton + D-Fructose 6-phosphate  (chloroplast)
   Genes: LOC4332364 or lcl_NC_029258.1_prot_XP_015632363.1_1703

7. D-glyceraldehyde-3-phosphate:NAD+ oxidoreductase (phosphorylating), EC 1.2.1.12, 1.2.1.59
   NAD+ + Orthophosphate + Glyceraldehyde 3-phosphate ⇌ NADH + H+, proton + 3-Phospho-D-glyceroyl phosphate  (chloroplast)
   Genes: LOC4328446 or lcl_NC_029257.1_prot_XP_015627707.1_763 or lcl_NC_029261.1_prot_XP_015641029.1_2827

8. D-glyceraldehyde-3-phosphate:NADP+ oxidoreductase (phosphorylating), EC 1.2.1.13, 1.2.1.59
   NADPH + H+, proton + 3-Phospho-D-glyceroyl phosphate → NADP+ + Orthophosphate + Glyceraldehyde 3-phosphate  (chloroplast)
   Genes: (lcl_NC_029259.1_prot_XP_015635988.1_1617 and lcl_NC_029258.1_prot_XP_015630808.1_345) or (lcl_NC_029258.1_prot_XP_015630808.1_345 and lcl_NC_029259.1_prot_XP_015635988.1_1617)

9. D-glyceraldehyde-3-phosphate aldose-ketose-isomerase, EC 5.3.1.1
   Glyceraldehyde 3-phosphate ⇌ Dihydroxyacetone phosphate  (chloroplast)
   Genes: LOC4347691

10. D-fructose-1,6-bisphosphate D-glyceraldehyde-3-phosphate-lyase (glycerone-phosphate-forming), EC 4.1.2.13
   Fructose 1,6-bisphosphate ⇌ 4 H+, proton + Dihydroxyacetone phosphate + Glyceraldehyde 3-phosphate  (chloroplast)
   Genes: LOC4326074 or LOC4349897 or lcl_NC_029256.1_prot_XP_015643260.1_191 or lcl_NC_029266.1_prot_XP_015616895.1_590

11. D-Fructose 6-phosphate:D-glyceraldehyde-3-phosphate glycolaldehyde transferase, EC 2.2.1.1
   D-Fructose 6-phosphate + Glyceraldehyde 3-phosphate ⇌ 2 H+, proton + Xylulose 5-phosphate + Erythrose 4-phosphate  (chloroplast)
   Genes: LOC4335330 or LOC4340025 or lcl_NC_029261.1_prot_XP_015643207.1_304

12. D-xylulose-5-phosphate:thiamin diphosphate glycolaldehydetransferase;, EC 2.2.1.1
   ThPP, Thiamine pyrophosphate + 2 H+, proton + Xylulose 5-phosphate ⇌ Glyceraldehyde 3-phosphate + alpha,beta-Dihydroxyethyl-TPP  (chloroplast)
   Genes: LOC4335330 or LOC4340025 or lcl_NC_029261.1_prot_XP_015643207.1_304

13. D-sedoheptulose-7-phosphate:thiamin diphosphate glycolaldehydetransferase, EC 2.2.1.1
   ThPP, Thiamine pyrophosphate + 2 H+, proton + Sedoheptulose 7-phosphate ⇌ D-Ribose 5-phosphate + alpha,beta-Dihydroxyethyl-TPP  (chloroplast)
   Genes: LOC4335330 or LOC4340025 or lcl_NC_029261.1_prot_XP_015643207.1_304

14. D-ribose-5-phosphate aldose-ketose-isomerase, EC 5.3.1.6
   D-Ribose 5-phosphate ⇌ Ribulose 5-phosphate  (chloroplast)
   Genes: LOC4342543

15. Ru5P kinase, EC 2.7.1.19
   Adenosine 5-triphosphate + Ribulose 5-phosphate → Adenosine 5-diphosphate + H+, proton + Ribulose 1,5-bisphosphate  (chloroplast)
   Genes: LOC4330413 or LOC9268984 or lcl_NC_029257.1_prot_XP_015625719.1_3594 or lcl_NC_029259.1_prot_XP_015635122.1_2747

16. ATP:3-phospho-D-glycerate 1-phosphotransferase, EC 2.7.2.3
   Adenosine 5-triphosphate + 3-Phosphoglycerate ⇌ Adenosine 5-diphosphate + 3-Phospho-D-glyceroyl phosphate  (chloroplast)
   Genes: LOC4339204 or LOC9268592 or lcl_NC_029256.1_prot_XP_015622294.2_4286 or lcl_NC_029257.1_prot_XP_015625860.1_745 or lcl_NC_029260.1_prot_XP_015639410.1_2526 or lcl_NC_029261.1_prot_XP_015644193.1_2844

17. RuBisCO, EC 4.1.1.39
   H2O, water + CO2, carbon dioxide + Ribulose 1,5-bisphosphate → 2 H+, proton + 2 3-Phosphoglycerate + rubisco carboxylation/oxygenation constraint  (chloroplast)
   Genes: (lcl_NC_001320.1_prot_NP_039391.1_33 and At1g67090) or (lcl_NC_001320.1_prot_NP_039391.1_33 and At5g38410) or (lcl_NC_001320.1_prot_NP_039391.1_33 and At5g38420) or (lcl_NC_001320.1_prot_NP_039391.1_33 and At5g38430)

18. sedoheptulose 1,7-bisphosphate D-glyceraldehyde-3-phosphate-lyase, EC 4.1.2.13
   Sedoheptulose 1,7-bisphosphate ⇌ Dihydroxyacetone phosphate + Erythrose 4-phosphate  (chloroplast)
   Genes: LOC4326074 or LOC4349897 or lcl_NC_029256.1_prot_XP_015643260.1_191 or lcl_NC_029266.1_prot_XP_015616895.1_590

19. Sedoheptulose 1,7-bisphosphate 1-phosphohydrolase, EC 3.1.3.11, 3.1.3.37
   H2O, water + Sedoheptulose 1,7-bisphosphate → Orthophosphate + Sedoheptulose 7-phosphate  (chloroplast)
   Genes: LOC4332364 or LOC4335227 or lcl_NC_029259.1_prot_XP_015633459.1_557

Genes: LOC4326769, lcl_NC_029256.1_prot_XP_015620436.1_3686, lcl_NC_029256.1_prot_XP_015620445.1_3687, lcl_NC_029256.1_prot_XP_015621553.1_851, lcl_NC_029262.1_prot_XP_015646972.1_66, lcl_NC_029263.1_prot_XP_015649513.1_2835, LOC4324941, LOC4331017, LOC4341252, lcl_NC_029257.1_prot_XP_015627319.1_4429, LOC4332364, lcl_NC_029258.1_prot_XP_015632363.1_1703, LOC4347691, LOC4342543, LOC4328446, lcl_NC_029257.1_prot_XP_015627707.1_763, lcl_NC_029261.1_prot_XP_015641029.1_2827, lcl_NC_029259.1_prot_XP_015635988.1_1617, lcl_NC_029258.1_prot_XP_015630808.1_345, LOC4335330, LOC4340025, lcl_NC_029261.1_prot_XP_015643207.1_304, LOC4326074, LOC4349897, lcl_NC_029256.1_prot_XP_015643260.1_191, lcl_NC_029266.1_prot_XP_015616895.1_590, LOC4339204, LOC9268592, lcl_NC_029256.1_prot_XP_015622294.2_4286, lcl_NC_029257.1_prot_XP_015625860.1_745, lcl_NC_029260.1_prot_XP_015639410.1_2526, lcl_NC_029261.1_prot_XP_015644193.1_2844, LOC4335227, lcl_NC_029259.1_prot_XP_015633459.1_557, lcl_NC_001320.1_prot_NP_039391.1_33, At1g67090, At5g38410, At5g38420, At5g38430, LOC4330413, LOC9268984, lcl_NC_029257.1_prot_XP_015625719.1_3594, lcl_NC_029259.1_prot_XP_015635122.1_2747, LOC4325531

Subsystem: Calvin-Benson cycle